A KEGG organism pathway
Organism: Brucella abortus bv. 1 9-941 (Prokaryotes > Bacteria > Alphaproteobacteria > Brucella)
Genes are placed on KEGG's reference pathway by orthology. The organism may not use every step.

[Reactions]
- 3-Hydroxyanthranilate => Cinnavalininate. 2 3-Hydroxyanthranilate + 4 Oxygen <=> Cinnavalininate + 2 Superoxide + 2 Hydrogen peroxide + 2 H+ (R02670, EC 1.11.1.6). Catalysed by catalase: katA (BruAb2_0827).
- Indole-3-acetaldehyde => Indole-3-acetate. Indole-3-acetaldehyde + NAD+ + H2O <=> Indole-3-acetate + NADH + H+ (R02678, EC 1.2.1.3). Catalysed by aldehyde dehydrogenase (NAD+): BruAb2_0555, BruAb2_0954.
- (Indol-3-yl)acetamide => Indole-3-acetate. (Indol-3-yl)acetamide + H2O <=> Indole-3-acetate + Ammonia (R03096, EC 3.5.1.4). Catalysed by amidase: BruAb2_0098, BruAb2_1042.
- 2-Oxoadipate => Glutaryl-CoA. 2-Oxoadipate + CoA + NAD+ <=> Glutaryl-CoA + CO2 + NADH + H+ (R01933, EC 1.2.1.-). Catalysed by dihydrolipoyl dehydrogenase: lpdA-1 (BruAb1_1132), lpdA-2 (BruAb1_1894), lpdA-3 (BruAb2_0697); 2-oxoglutarate dehydrogenase E2 component (dihydrolipoamide succinyltransferase): sucB (BruAb1_1898).
- Glutaryl-CoA => Crotonoyl-CoA. Glutaryl-CoA + Electron-transferring flavoprotein <=> Crotonoyl-CoA + Reduced electron-transferring flavoprotein + CO2 (R02488, EC 1.3.8.6). Catalysed by glutaryl-CoA dehydrogenase: BruAb1_1091.
- Crotonoyl-CoA => (S)-3-Hydroxybutanoyl-CoA. (S)-3-Hydroxybutanoyl-CoA <=> Crotonoyl-CoA + H2O (R03026, EC 4.2.1.17). Catalysed by enoyl-CoA hydratase: BruAb1_2157, BruAb2_1027; 3-hydroxyacyl-CoA dehydrogenase / enoyl-CoA hydratase / 3-hydroxybutyryl-CoA epimerase: fadB (BruAb2_0439).
- (S)-3-Hydroxybutanoyl-CoA => Acetoacetyl-CoA. (S)-3-Hydroxybutanoyl-CoA + NAD+ <=> Acetoacetyl-CoA + NADH + H+ (R01975, EC 1.1.1.35). Catalysed by 3-hydroxyacyl-CoA dehydrogenase / enoyl-CoA hydratase / 3-hydroxybutyryl-CoA epimerase: fadB.
- Acetoacetyl-CoA => Acetyl-CoA. 2 Acetyl-CoA <=> CoA + Acetoacetyl-CoA (R00238, EC 2.3.1.9). Catalysed by acetyl-CoA C-acetyltransferase: phbA-1 (BruAb1_1756), BruAb2_0438, phbA-2 (BruAb2_0774).
- 5-Hydroxyindoleacetaldehyde => 5-Hydroxyindoleacetate. 5-Hydroxyindoleacetaldehyde + NAD+ + H2O <=> 5-Hydroxyindoleacetate + H+ + NADH (R04903, EC 1.2.1.3). Catalysed by aldehyde dehydrogenase (NAD+): BruAb2_0555, BruAb2_0954.

Name of this pathway: Tryptophan metabolism - Brucella abortus bv. 1 9-941
KEGG pathway bmb00380
Class: Metabolism > Amino acid metabolism
